Generated by homology with MetaCyc database (JunGeng/Microbiota-D3): thiamine formation from pyrithiamine and oxythiamine (yeast)
Organism: Veillonella sp. oral taxon 158 str. F0412
3 reactions and 2 genes.

- ATP + 4-amino-2-methyl-5-pyrimidinemethanol -> ADP + 4-amino-2-methyl-5-(phosphooxymethyl)pyrimidine + H+ in the system. HMP kinase;4-amino-2-methyl-5-hydroxymethylpyrimidine kinase;hydroxymethylpyrimidine (HMP) kinase (EC 2.7.1.49), encoded by WP_009352179.1.
- 4-amino-2-methyl-5-(phosphooxymethyl)pyrimidine + ATP -> ADP + 4-amino-2-methyl-5-(diphosphooxymethyl)pyrimidine in the system. 4-amino-2-methyl-5-phosphomethylpyrimidine kinase;HMP-P kinase;4-amino-2-methyl-5-hydroxymethylpyrimidine phosphate kinase;hydroxymethylpyrimidine phosphate (HMP-P) kinase (EC 2.7.4.7), encoded by WP_009352179.1.
- 4-amino-2-methyl-5-(diphosphooxymethyl)pyrimidine + H+ + 4-methyl-5-(2-phosphooxyethyl)thiazole -> diphosphate + thiamine phosphate in the system. TMP diphosphorylase;thiamine-phosphate diphosphorylase;thiamine monophosphate pyrophosphorylase;thiamine phosphate synthase (EC 2.5.1.3), encoded by WP_009352103.1.